AGORA 1.03 Pseudoramibacter alactolyticus ATCC 23263: Methionine and cysteine metabolism
Organism: Pseudoramibacter alactolyticus ATCC 23263
18 reactions and 17 genes.

1. S-adenosylhomocysteine nucleosidase reversible (AHCYSNS_r), EC 3.2.2.9
   S-Adenosyl-L-homocysteine + H2O ⇌ Adenine + S-Ribosyl-L-homocysteine  (cytosol)
   Genes: (g.3589.peg.403 or g.3589.peg.205) and (g.3589.peg.403 or g.3589.peg.205)

2. S-ribosylhomocysteine cleavage enzyme (RHCCE), EC 4.4.1.21
   S-Ribosyl-L-homocysteine → 4,5-dihydroxy-2,3-pentanedione + L-homocysteine  (cytosol)
   Genes: g.3589.peg.1318

3. O-Acetyl-L-homoserine acetate-lyase (AHSERL3)
   O-Acetyl-L-homoserine + Reduced thioredoxin + thiosulfate(2-) ⇌ acetate + H+ + L-homocysteine + Sulfite + Oxidized thioredoxin  (cytosol)
   Genes: 887929.3.peg.2307 or 887929.3.peg.670

4. cysteine synthase (Thiosulfate) (CYSS3r)
   O-Acetyl-L-serine + Reduced thioredoxin + thiosulfate(2-) ⇌ acetate + L-cysteine + H+ + Sulfite + Oxidized thioredoxin  (cytosol)
   Genes: 887929.3.peg.669

5. O-Acetyl-L-homoserine succinate-lyase (adding cysteine) (METB1), EC 2.5.1.48
   O-Acetyl-L-homoserine + L-cysteine → acetate + L-cystathionine + H+  (cytosol)

6. Cystathionine G-Lyase (CYSTGL), EC 4.4.1.1
   L-cystathionine + H2O → 2-Oxobutanoate + L-cysteine + Ammonium  (cytosol)

7. O-succinylhomoserine lyase (L-cysteine) (SHSL1), EC 2.5.1.48
   L-cysteine + O-Succinyl-L-homoserine → L-cystathionine + H+ + Succinate  (cytosol)

8. Cystathionine Beta-Synthase (CYSTS), EC 4.2.1.22
   L-homocysteine + L-serine → L-cystathionine + H2O  (cytosol)

9. Methionine Synthase (METS), EC 2.1.1.13
   5-Methyltetrahydrofolate + L-homocysteine → H+ + L-methionine + 5,6,7,8-Tetrahydrofolate  (cytosol)
   Genes: 887929.3.peg.2203 or 887929.3.peg.838

10. Methionine Adenosyltransferase (METAT), EC 2.5.1.6
   ATP + H2O + L-methionine → S-Adenosyl-L-methionine + phosphate + Diphosphate  (cytosol)
   Genes: g.3589.peg.274 or g.3589.peg.1781

11. homoserine O-trans-acetylase (HSERTA), EC 2.3.1.31
   Acetyl-CoA + L-homoserine ⇌ O-Acetyl-L-homoserine + CoA  (cytosol)
   Genes: g.3589.peg.1122

12. O-acetylhomoserine (thiol)-lyase (AHSERL2), EC 2.5.1.49
   O-Acetyl-L-homoserine + Hydrogen sulfide → acetate + H+ + L-homocysteine  (cytosol)
   Genes: 887929.3.peg.2307 or 887929.3.peg.670

13. homoserine O-succinyltransferase (HSST), EC 2.3.1.46
   L-homoserine + Succinyl-CoA → CoA + O-Succinyl-L-homoserine  (cytosol)
   Genes: 887929.3.peg.92

14. O-succinylhomoserine lyase (H2S), irreversible (SHSL2), EC 2.5.1.-, 2.5.1.48
   Hydrogen sulfide + O-Succinyl-L-homoserine → H+ + L-homocysteine + Succinate  (cytosol)

15. 3-Mercaptolactate:NAD+ Oxidoreductase (MCLOR)
   3-Mercaptolactate + NAD+ ⇌ H+ + 3-mercaptopyruvate + NADH  (cytosol)
   Genes: g.3589.peg.2333

16. 3-Mercaptopyruvate Sulfurtransferase (MCPST), EC 2.8.1.2
   hydrogen cyanide + 3-mercaptopyruvate → H+ + pyruvate + thiocyanate  (cytosol)
   Genes: g.3589.peg.168 or g.3589.peg.738

17. Serine acetyltransferase (EC 2.3.1.30) (SERATi)
   Acetyl-CoA + L-serine → O-Acetyl-L-serine + CoA  (cytosol)
   Genes: 887929.3.peg.1908 or 887929.3.peg.2371

18. cysteine synthase (CYSS), EC 2.5.1.47, 2.5.1.65
   O-Acetyl-L-serine + Hydrogen sulfide → acetate + L-cysteine + H+  (cytosol)
   Genes: 887929.3.peg.669